One subsystem of Achromobacter xylosoxidans GCA_022870085.1 (cristalzucsd/Achromobacter_xylosoxidans), a genome-scale metabolic model of Achromobacter xylosoxidans: 27 reactions and 13 genes.
The model file names no subsystems; reactions are grouped by the subsystem or pathway that their identifiers have in BiGG, VMH, KEGG or MetaCyc, so a group may be only a fragment of its pathway.

reaction | equation | compartment | EC | gene rule | PMID
Inosine transport via diffusion (extracellular to periplasm) | Inosine [extracellular] <=> Inosine [periplasm] | several | - | G_UON41387__46__1 | -
Coprogen transport via ton system (extracellular) | H+ [periplasm] + Coprogen [extracellular] => H+ [cytoplasm] + Coprogen [periplasm] | several | - | G_UON39257__46__1 and G_UON38236__46__1 | -
Ferric-dicitrate transport via ton system (extracellular) | H+ [periplasm] + Fe(III)dicitrate [extracellular] => H+ [cytoplasm] + Fe(III)dicitrate [periplasm] | several | - | G_UON39257__46__1 | -
Fe-enterobactin transport via ton system (extracellular) | Fe-enterobactin [extracellular] + H+ [periplasm] => H+ [cytoplasm] + Fe-enterobactin [periplasm] | several | - | G_UON42276__46__1 and G_UON39257__46__1 and G_UON38236__46__1 | -
Fatty acid (dodecanoate) transport via facilitated irreversible diffusion (extracellular to periplasm) | Dodecanoate (n-C12:0) [extracellular] => Dodecanoate (n-C12:0) [periplasm] | several | - | G_UON41673__46__1 | -
Tetradecanoate transport via facilitated irreversible diffusion (extracellular to periplasm) | Tetradecanoate (n-C14:0) [extracellular] => Tetradecanoate (n-C14:0) [periplasm] | several | - | G_UON41673__46__1 | -
Hexadecanoate transport via facilitated irreversible diffusion (extracellular to periplasm) | Hexadecanoate (n-C16:0) [extracellular] => Hexadecanoate (n-C16:0) [periplasm] | several | - | G_UON41673__46__1 | -
Octadecanoate transport via facilitated irreversible diffusion (extracellular to periplasm) | Octadecanoate (n-C18:0) [extracellular] => Octadecanoate (n-C18:0) [periplasm] | several | - | G_UON41673__46__1 | -
Octadecenoate (n-C18:1) transport via facilitated irreversible diffusion (extracellular to periplasm) | Octadecenoate (n-C18:1) [extracellular] => Octadecenoate (n-C18:1) [periplasm] | several | - | G_UON41673__46__1 | -
Tetradecenoate transport via facilitated irreversible diffusion (extracellular to periplasm) | Tetradecenoate (n-C14:1) [extracellular] => Tetradecenoate (n-C14:1) [periplasm] | several | - | G_UON41673__46__1 | -
Hexadecenoate transport via facilitated irreversible diffusion (extracellular to periplasm) | Hexadecenoate (n-C16:1) [extracellular] => Hexadecenoate (n-C16:1) [periplasm] | several | - | G_UON41673__46__1 | -
Ferric 2,3-dihydroxybenzoylserine transport via ton system (extracellular) | H+ [periplasm] + Ferric 2,3-dihydroxybenzoylserine [extracellular] => H+ [cytoplasm] + Ferric 2,3-dihydroxybenzoylserine [periplasm] | several | - | (G_UON43736__46__1 and G_UON38236__46__1) or (G_UON38236__46__1 and G_UON39589__46__1) | -
Cob(1)alamin transport via ton system (extermal) | H+ [periplasm] + Cob(I)alamin [extracellular] => H+ [cytoplasm] + Cob(I)alamin [periplasm] | several | - | G_UON39257__46__1 and G_UON38236__46__1 | -
Cobinamide transport via ton system (extermal) | H+ [periplasm] + Cobinamide [extracellular] => H+ [cytoplasm] + Cobinamide [periplasm] | several | - | G_UON39257__46__1 and G_UON38236__46__1 | -
1-O-methyl-Beta-D-glucuronate via diffusion (extracellular) | 1-O-methyl-Beta-D-glucuronate [extracellular] <=> 1-O-methyl-Beta-D-glucuronate [periplasm] | several | - | - | -
Adenosylcobalimin transport via ton system (extermal) | Adenosylcobalamin [extracellular] + H+ [periplasm] => H+ [cytoplasm] + Adenosylcobalamin [periplasm] | several | - | G_UON39257__46__1 and G_UON38236__46__1 | -
Glucose transport via diffusion (extracellular to periplasm) | D-Glucose [extracellular] <=> D-Glucose [periplasm] | several | - | - | -
Chloramphenicol transport via TolC system | H+ [periplasm] + Chloramphenicol [periplasm] => H+ [cytoplasm] + Chloramphenicol [extracellular] | several | - | G_UON43684__46__1 and G_UON39494__46__1 and G_UON37743__46__1 | -
Fusidic acid transport via TolC system | Fusidic acid [periplasm] + H+ [periplasm] => H+ [cytoplasm] + Fusidic acid [extracellular] | several | - | G_UON43684__46__1 and G_UON39494__46__1 and G_UON37743__46__1 | -
Minocycline transport via TolC system | H+ [periplasm] + Minocycline [periplasm] => H+ [cytoplasm] + Minocycline [extracellular] | several | - | G_UON43684__46__1 and G_UON39494__46__1 and G_UON37743__46__1 | -
Doxorubicin transport via TolC system | H+ [periplasm] + Doxorubicin [periplasm] => H+ [cytoplasm] + Doxorubicin [extracellular] | several | - | G_UON43684__46__1 and G_UON39494__46__1 and G_UON37743__46__1 | -
Tetracycline transport via TolC system | H+ [periplasm] + Tetracycline [periplasm] => H+ [cytoplasm] + Tetracycline [extracellular] | several | - | G_UON43684__46__1 and G_UON39494__46__1 and G_UON37743__46__1 | -
Copper transport out via proton antiport | H+ [extracellular] + Cu+ [cytoplasm] => H+ [cytoplasm] + Cu+ [extracellular] | several | - | G_UON40161__46__1 and G_UON39704__46__1 and G_UON38700__46__1 | -
Rifampin transport via diffusion (extracellular to periplasm) | Rifampin [extracellular] <=> Rifampin [periplasm] | several | - | none (spontaneous) | -
Rifampin transport via TolC system | H+ [periplasm] + Rifampin [periplasm] => H+ [cytoplasm] + Rifampin [extracellular] | several | - | G_UON43684__46__1 and G_UON39494__46__1 and G_UON37743__46__1 | -
Novobiocin transport via diffusion (extracellular to periplasm) | Novobiocin [extracellular] <=> Novobiocin [periplasm] | several | - | none (spontaneous) | -
Novobiocin transport via TolC system | Novobiocin [periplasm] + H+ [periplasm] => Novobiocin [extracellular] + H+ [cytoplasm] | several | - | G_UON43684__46__1 and G_UON39494__46__1 and G_UON37743__46__1 | -

Genes: G_UON41387__46__1, G_UON39257__46__1, G_UON38236__46__1, G_UON42276__46__1, G_UON41673__46__1, G_UON43736__46__1, G_UON39589__46__1, G_UON43684__46__1, G_UON39494__46__1, G_UON37743__46__1, G_UON40161__46__1, G_UON39704__46__1, G_UON38700__46__1

Subsystem: Transport, Outer Membrane